Pentose and glucuronate interconversions in Malacoplasma penetrans HF-2
Subsystem of 272633.4 (emmamglass/ProbioticsAndWomensHealth), a genome-scale metabolic model of Malacoplasma penetrans HF-2. It holds 5 reactions and 6 genes.
The model file names no subsystems; reactions are grouped by the subsystem or pathway that their identifiers have in BiGG, VMH, KEGG or MetaCyc, so a group may be only a fragment of its pathway.
Gene identifiers with a prefix, such as mpe:MYPE7170, appear to be sequence matches in KEGG and can belong to other species.

1. Ribulose Phosphate 3 Epimerase, EC 5.-.-.-, 5.1.3.1, 5.1.3.22
   L-ribulose-5-phosphate ⇌ L-Xylulose 5-phosphate  (cytosol)
   Genes: mpe:MYPE7170

2. 2,5-dioxopentanoate:NADP+ 5-oxidoreductase, EC 1.2.1.26, 1.2.1.3
   2,5-Dioxopentanoate + H2O + NADP ⇌ NADPH + 2-Oxoglutarate + 2 H+  (cytosol)
   Genes: mpe:MYPE4110 or mpe:MYPE3920

3. L-ribulose-5-phosphate 4-epimerase, EC 5.1.3.4
   L-ribulose-5-phosphate ⇌ D-Xylulose5-phosphate  (cytosol)
   Genes: mpe:MYPE7160

4. GALU, EC 2.7.7.9
   UTP + Glucose-1-phosphate ⇌ UDP-glucose + PPi  (cytosol)
   Genes: mpe:MYPE160

5. 3-dehydro-L-gulonate-6-phosphate carboxy-lyase, EC 4.1.1.85
   3-keto-L-gulonate-6-phosphate + H+ → CO2 + L-Xylulose 5-phosphate  (cytosol)
   Genes: mpe:MYPE7180

Genes: mpe:MYPE7170, mpe:MYPE4110, mpe:MYPE3920, mpe:MYPE7160, mpe:MYPE160, mpe:MYPE7180